Reactions with no subsystem in Arabidopsis thaliana (part 1 of 2)
Subsystem of Model Exported from COBRA Toolbox (emilpaulitz/PCM), a genome-scale metabolic model of Arabidopsis thaliana. It holds 234 reactions and 556 genes.

1. 5,10-methylenetetrahydrofolate:NADP+ oxidoreductase, EC 1.5.1.5
   Nicotinamide adenine dinucleotide phosphate + 5,10-Methylenetetrahydrofolate <=> Nicotinamide adenine dinucleotide phosphate - reduced + 5,10-Methenyltetrahydrofolate  (chloroplast)
   Genes: LOC107810393 or LOC107829089

2. 5,10-Methenyltetrahydrofolate 5-hydrolase (decyclizing), EC 3.5.4.9
   H2O, water + 5,10-Methenyltetrahydrofolate <=> H+, proton + 10-Formyltetrahydrofolate  (chloroplast)
   Genes: LOC107810393 or LOC107829089

3. glutathione:NAD+ oxidoreductase, EC 1.8.1.7
   Nicotinamide adenine dinucleotide + 2 Glutathione <=> Nicotinamide adenine dinucleotide - reduced + H+, proton + Glutathione disulfide  (chloroplast)
   Genes: LOC107767974 or LOC107817696

4. glutathione:NADP+ oxidoreductase, EC 1.8.1.7
   Nicotinamide adenine dinucleotide phosphate - reduced + H+, proton + Glutathione disulfide => Nicotinamide adenine dinucleotide phosphate + 2 Glutathione  (chloroplast)
   Genes: LOC107767974 or LOC107817696

5. APS reductase, EC 1.8.4.9
   2 Glutathione + Adenosine 5-phosphosulfate => Adenosine 5-monophosphate + 2 H+, proton + Sulfite + Glutathione disulfide  (chloroplast)
   Genes: LOC107768720 or LOC107789753 or LOC107799658 or LOC107801230 or LOC107829885

6. ATP:AMP phosphotransferase, EC 2.7.4.3
   Adenosine 5-triphosphate + Adenosine 5-monophosphate <=> 2 Adenosine 5-diphosphate  (chloroplast)
   Genes: LOC107770764 or LOC107778794

7. ATP:IDP phosphotransferase, EC 2.7.4.6
   Adenosine 5-triphosphate + H+, proton + IDP <=> Adenosine 5-diphosphate + ITP  (chloroplast)
   Genes: NW_015908343.1_prot_XP_016458444.1_52072 or LOC107825581 or LOC107829496

8. ATP:carbamate phosphotransferase, EC 6.3.5.5
   Adenosine 5-triphosphate + Carbamate <=> Adenosine 5-diphosphate + H+, proton + Carbamoyl phosphate  (chloroplast)
   Genes: LOC107778194 or NW_015912380.1_prot_XP_016462461.1_55690 or NW_015833728.1_prot_XP_016505383.1_18728

9. ATP:3-phospho-D-glycerate 1-phosphotransferase, EC 2.7.2.3
   Adenosine 5-triphosphate + 3-Phosphoglycerate <=> Adenosine 5-diphosphate + 3-Phospho-D-glyceroyl phosphate  (chloroplast)
   Genes: NW_015915012.1_prot_XP_016464923.1_57919 or NW_015820216.1_prot_XP_016500306.1_14147 or LOC107798205 or LOC107813429 or NW_015806048.1_prot_XP_016494189.1_8626 or NW_015929347.1_prot_XP_016476661.1_68469 or NW_015929347.1_prot_XP_016476662.1_68468 or NW_015910306.1_prot_XP_016460362.1_53791 or NW_015952925.1_prot_XP_016492345.1_82566

10. ATP:UMP phosphotransferase, EC 2.7.4.14, 2.7.4.22
   Adenosine 5-triphosphate + Uridine 5-phosphate <=> Adenosine 5-diphosphate + Uridine diphosphate  (chloroplast)
   Genes: AT3G18680 [At3g18680]

11. ATP:dTDP phosphotransferase, EC 2.7.4.6
   Adenosine 5-triphosphate + H+, proton + dTDP <=> Adenosine 5-diphosphate + dTTP  (chloroplast)
   Genes: NDPK3 [At4g11010] or AT4G23900 [At4g23900] or NDPK2 [At5g63310]

12. ATP:dCDP phosphotransferase, EC 2.7.4.6
   Adenosine 5-triphosphate + H+, proton + dCDP <=> Adenosine 5-diphosphate + dCTP  (chloroplast)
   Genes: NDPK3 [At4g11010] or AT4G23900 [At4g23900] or NDPK2 [At5g63310]

13. ATP:dUDP phosphotransferase, EC 2.7.4.6
   Adenosine 5-triphosphate + dUDP <=> Adenosine 5-diphosphate + dUTP  (chloroplast)
   Genes: NDPK3 [At4g11010] or AT4G23900 [At4g23900] or NDPK2 [At5g63310]

14. ATP:GMP phosphotransferase, EC 2.7.4.8
   Adenosine 5-triphosphate + GMP <=> Adenosine 5-diphosphate + Guanosine diphosphate + 2 H+, proton  (chloroplast)
   Genes: AT3G06200 [At3g06200]
   Note: Imported from aragem model, gpr from Uniprot

15. ATP:CMP phosphotransferase, EC 2.7.4.14, 2.7.4.25
   Adenosine 5-triphosphate + Cytidine 5-monophosphate <=> Adenosine 5-diphosphate + CDP  (chloroplast)
   Genes: A0A699GDF5
   Note: Imported from aragem model, gpr from Uniprot

16. ADP-glucose:D-fructose 2-alpha-D-glucosyltransferase, EC 2.4.1.13
   Adenosine 5-diphosphate + H+, proton + Sucrose <=> ADP-Glucose + D-Fructose  (chloroplast)
   Genes: SUS2 [At5g49190]
   Note: Evidence and GPR from Uniprot or BRENDA

17. 2'-deoxyadenosine 5'-diphosphate:oxidized-thioredoxin 2'-oxidoreductase, EC 1.17.4.1
   Adenosine 5-diphosphate + Thioredoxin => H2O, water + dADP + Thioredoxin disulfide  (chloroplast)
   Note: Evidence and GPR from Uniprot or BRENDA

18. D-Fructose-1,6-bisphosphate 1-phosphohydrolase, EC 3.1.3.11
   H2O, water + Fructose 1,6-bisphosphate => Orthophosphate + 2 H+, proton + D-Fructose 6-phosphate  (chloroplast)
   Genes: NW_015811515.1_prot_XP_016496744.1_10934 or LOC107784539 or LOC107784541 or LOC107784747 or LOC107792237 or LOC107815643 or LOC107819549 or NW_015920850.1_prot_XP_016469916.1_62416 or NW_015911433.1_prot_XP_016461409.1_54733

19. GTP:pyruvate 2-O-phosphotransferase, EC 2.7.1.40
   Guanosine diphosphate + Phosphoenolpyruvate + H+, proton => Pyruvate + Guanosine triphosphate  (chloroplast)
   Genes: ((NW_015909863.1_prot_XP_016459971.1_53441 or NW_015832606.1_prot_XP_016504964.1_18350) and (NW_015914646.1_prot_XP_016464606.1_57632 or NW_015874192.1_prot_XP_016435402.1_31365 or NW_015903090.1_prot_XP_016453088.1_47233)) or ((NW_015909089.1_prot_XP_016459341.1_52879 or NW_015825970.1_prot_XP_016502515.1_16148) and (NW_015914646.1_prot_XP_016464606.1_57632 or NW_015874192.1_prot_XP_016435402.1_31365 or NW_015903090.1_prot_XP_016453088.1_47233))

20. pyruvate:[dihydrolipoyllysine-residue acetyltransferase]-lipoyllysine 2-oxidoreductase (decarboxylating, acceptor-acetylating), EC 1.2.4.1
   Pyruvate + H+, proton + (R)-N6-lipoyl-L-lysyl-[protein] => CO2, carbon dioxide + (R)-N6-(S8-acetyldihydrolipoyl)-L-lysine residue  (chloroplast)
   Genes: NW_015869782.1_prot_XP_016433857.1_29973 or LOC107760338 or LOC107770390 or LOC107797637 or LOC107797927 or LOC107825096 or LOC107830854 or NW_015880302.1_prot_XP_016437450.1_33210 or NW_015792736.1_prot_XP_016514014.1_2570 or NW_015818772.1_prot_XP_016499762.1_13653 or NW_015928468.1_prot_XP_016476024.1_67898 or NW_015890470.1_prot_XP_016445179.1_40162

21. 1-(5-phospho-D-ribosyl)-5-amino-4-imidazolecarboxylate carboxy-lyase, EC 4.1.1.21
   H+, proton + 5-amino-1-(5-phosphonato-D-ribosyl)imidazolium-4-carboxylate <=> CO2, carbon dioxide + 5-Aminoimidazole ribonucleotide  (chloroplast)
   Genes: LOC107826110 or NW_015791699.1_prot_XP_016508547.1_2088

22. carbonate hydro-lyase (carbon-dioxide-forming), EC 4.2.1.1
   H+, proton + Bicarbonate <=> H2O, water + CO2, carbon dioxide  (chloroplast)
   Genes: LOC107768773 or LOC107822687

23. IMP 1,2-hydrolase (decyclizing), EC 3.5.4.10
   H2O, water + Inosine 5-Monophosphate <=> 5-Formamidoimidazole-4-carboxamide ribotide  (chloroplast)
   Genes: NW_015928517.1_prot_XP_016476066.1_67935 or LOC107797674 or LOC107826698 or NW_015845065.1_prot_XP_016509202.1_22154

24. L-histidinal:NAD+ oxidoreductase, EC 1.1.1.23
   H2O, water + Nicotinamide adenine dinucleotide + L-histidinal => Nicotinamide adenine dinucleotide - reduced + H+, proton + L-Histidine  (chloroplast)
   Genes: NW_015905261.1_prot_XP_016455455.1_49383 or NW_015905261.1_prot_XP_016455456.1_49384 or NW_015905261.1_prot_XP_016455457.1_49385 or NW_015905261.1_prot_XP_016455458.1_49386 or NW_015905261.1_prot_XP_016455459.1_49387 or NW_015905261.1_prot_XP_016455460.1_49388 or NW_015880098.1_prot_XP_016437398.1_33163 or NW_015944176.1_prot_XP_016487107.1_77880 or NW_015833419.1_prot_XP_016505219.1_18579 or NW_015890912.1_prot_XP_016445612.1_40558

25. CTP:pyruvate 2-O-phosphotransferase, EC 2.7.1.40
   Phosphoenolpyruvate + H+, proton + CDP => Pyruvate + Cytidine triphosphate  (chloroplast)
   Genes: ((NW_015909863.1_prot_XP_016459971.1_53441 or NW_015832606.1_prot_XP_016504964.1_18350) and (NW_015914646.1_prot_XP_016464606.1_57632 or NW_015874192.1_prot_XP_016435402.1_31365 or NW_015903090.1_prot_XP_016453088.1_47233)) or ((NW_015909089.1_prot_XP_016459341.1_52879 or NW_015825970.1_prot_XP_016502515.1_16148) and (NW_015914646.1_prot_XP_016464606.1_57632 or NW_015874192.1_prot_XP_016435402.1_31365 or NW_015903090.1_prot_XP_016453088.1_47233))

26. 2-Acetolactate pyruvate-lyase (carboxylating), EC 2.2.1.6
   ThPP, Thiamine pyrophosphate + 2-Acetolactate <=> Pyruvate + 2-(alpha-Hydroxyethyl)thiamine diphosphate  (chloroplast)
   Genes: LOC107787457 or LOC107799742 or NW_015931609.1_prot_XP_016478370.1_70016 or NW_015807902.1_prot_XP_016495041.1_9395

27. AL synthase, EC 2.2.1.6, 1.2.4.1
   Pyruvate + ThPP, Thiamine pyrophosphate + H+, proton => CO2, carbon dioxide + 2-(alpha-Hydroxyethyl)thiamine diphosphate  (chloroplast)
   Genes: NW_015931609.1_prot_XP_016478370.1_70016 or NW_015807902.1_prot_XP_016495041.1_9395

28. (S)-2-Aceto-2-hydroxybutanoate pyruvate-lyase (carboxylating), EC 2.2.1.6
   H+, proton + 2-Oxobutanoate + 2-(alpha-Hydroxyethyl)thiamine diphosphate <=> ThPP, Thiamine pyrophosphate + (S)-2-Aceto-2-hydroxybutanoate  (chloroplast)
   Genes: LOC107787457 or LOC107799742 or NW_015931609.1_prot_XP_016478370.1_70016 or NW_015807902.1_prot_XP_016495041.1_9395

29. RuBisCO, EC 4.1.1.39
   H2O, water + CO2, carbon dioxide + Ribulose 1,5-bisphosphate => 2 H+, proton + 2 3-Phosphoglycerate + rubisco carboxylation/oxygenation constraint  (chloroplast)
   Genes: (RBCS1A [At1g67090] and (NC_001879.2_prot_NP_054507.1_84034 or NC_001879.2_prot_NP_054507.1_33)) or (RBCS3B [At5g38410] and (NC_001879.2_prot_NP_054507.1_84034 or NC_001879.2_prot_NP_054507.1_33)) or (RBCS2B [At5g38420] and (NC_001879.2_prot_NP_054507.1_84034 or NC_001879.2_prot_NP_054507.1_33)) or (RBCS1B [At5g38430] and (NC_001879.2_prot_NP_054507.1_84034 or NC_001879.2_prot_NP_054507.1_33))

30. UTP:pyruvate 2-O-phosphotransferase, EC 2.7.1.40
   Uridine diphosphate + Phosphoenolpyruvate + H+, proton => Pyruvate + Uridine triphosphate  (chloroplast)
   Genes: ((NW_015909863.1_prot_XP_016459971.1_53441 or NW_015832606.1_prot_XP_016504964.1_18350) and (NW_015914646.1_prot_XP_016464606.1_57632 or NW_015874192.1_prot_XP_016435402.1_31365 or NW_015903090.1_prot_XP_016453088.1_47233)) or ((NW_015909089.1_prot_XP_016459341.1_52879 or NW_015825970.1_prot_XP_016502515.1_16148) and (NW_015914646.1_prot_XP_016464606.1_57632 or NW_015874192.1_prot_XP_016435402.1_31365 or NW_015903090.1_prot_XP_016453088.1_47233))

31. Tetrahydrodipicolinate synthase, EC 4.3.3.7
   Pyruvate + Aspartate 4-semialdehyde => H2O, water + H+, proton + (2S,4S)-4-Hydroxy-2,3,4,5-tetrahydrodipicolinate  (chloroplast)
   Genes: NW_015834480.1_prot_XP_016505635.1_18953 or NW_015912912.1_prot_XP_016462988.1_56154

32. Phosphoenolpyruvate:D-erythrose-4-phosphate C-(1-carboxyvinyl)transferase (phosphate hydrolysing, 2-carboxy-2-oxoethyl-forming), EC 2.5.1.54
   H2O, water + Phosphoenolpyruvate + Erythrose 4-phosphate <=> Orthophosphate + 3-Deoxy-D-arabino-heptulosonate-7-phosphate  (chloroplast)
   Genes: NW_015787256.1_prot_XP_016503286.1_18 or NW_015915619.1_prot_XP_016465408.1_58363 or LOC107775732 or LOC107783854 or LOC107788249 or LOC107797958 or LOC107817203 or LOC107821084 or NW_015928923.1_prot_XP_016476366.1_68204 or NW_015789805.1_prot_XP_016498480.1_1176 or NW_015926629.1_prot_XP_016474600.1_66612 or NW_015900958.1_prot_XP_016450976.1_45375 or NW_015910309.1_prot_XP_016460366.1_53795

33. 2-Dehydro-3-deoxy-D-arabino-heptonate 7-phosphate phosphate-lyase (cyclyzing), EC 4.2.3.4
   3-Deoxy-D-arabino-heptulosonate-7-phosphate => Orthophosphate + 3-Dehydroquinate  (chloroplast)
   Genes: LOC107768348 or LOC107787846 or NW_015915022.1_prot_XP_016464940.1_57935

34. 3-dehydroquinate hydro-lyase, EC 4.2.1.10
   3-Dehydroquinate <=> H2O, water + 3-Dehydroshikimate  (chloroplast)

35. Sedoheptulose 1,7-bisphosphate 1-phosphohydrolase, EC 3.1.3.11, 3.1.3.37
   H2O, water + Sedoheptulose 1,7-bisphosphate => Orthophosphate + Sedoheptulose 7-phosphate  (chloroplast)
   Genes: NW_015790340.1_prot_XP_016501303.1_1423 or NW_015812855.1_prot_XP_016497321.1_11461 or NW_015900749.1_prot_XP_016450781.1_45198 or NW_015904978.1_prot_XP_016455125.1_49084

36. ATP:Sedoheptulose 7-phosphate 1-phosphotransferase, EC 2.7.1.11
   Adenosine 5-triphosphate + Sedoheptulose 7-phosphate => Adenosine 5-diphosphate + H+, proton + Sedoheptulose 1,7-bisphosphate  (chloroplast)
   Genes: LOC107776410 or LOC107800470 or LOC107810931 or NW_015932684.1_prot_XP_016479126.1_70704

37. ADP:D-ribose-5-phosphate adenylyltransferase, EC 2.7.7.35
   Adenosine 5-diphosphate + 3 H+, proton + D-Ribose 5-phosphate => Orthophosphate + ADP-ribose  (chloroplast)
   Genes: unknown gene
   Note: Evidence and GPR from Uniprot or BRENDA

38. ADP-ribose ribophosphohydrolase, EC 3.6.1.13, 3.6.1.21, 3.6.1.53
   H2O, water + ADP-ribose => Adenosine 5-monophosphate + 4 H+, proton + D-Ribose 5-phosphate  (chloroplast)
   Genes: NUDX23 [At2g42070] or NUDX14 [At4g11980]
   Note: Imported from aragem model, gpr from Uniprot

39. AMP:diphosphate phospho-D-ribosyltransferase, EC 2.4.2.7
   Diphosphate, Pyrophosphate + Adenosine 5-monophosphate <=> 5-Phosphoribosyl 1-pyrophosphate + Adenine  (chloroplast)
   Genes: APT1 [At1g27450]

40. 1-(5-phospho-D-ribosyl)-ATP:diphosphate phospho-alpha-D-ribosyl-transferase, EC 2.4.2.17
   Diphosphate, Pyrophosphate + 1-(5-Phospho-D-ribosyl)-ATP <=> Adenosine 5-triphosphate + 6 H+, proton + 5-Phosphoribosyl 1-pyrophosphate  (chloroplast)
   Genes: LOC107781436 or LOC107792258

41. ATP:UDP phosphotransferase, EC 2.7.4.6
   Adenosine 5-triphosphate + Uridine diphosphate => Adenosine 5-diphosphate + Uridine triphosphate  (chloroplast)
   Genes: NW_015908343.1_prot_XP_016458444.1_52072 or LOC107825581 or LOC107829496

42. UTP:D-fructose-6-phosphate 1-phosphotransferase, EC 2.7.1.11
   Uridine triphosphate + H+, proton + D-Fructose 6-phosphate => Uridine diphosphate + Fructose 1,6-bisphosphate  (chloroplast)
   Genes: LOC107776410 or LOC107800470 or LOC107810931 or NW_015932684.1_prot_XP_016479126.1_70704

43. 2'-deoxyuridine 5'-diphosphate:oxidized-thioredoxin 2'-oxidoreductase, EC 1.17.4.1
   Uridine diphosphate + Thioredoxin => H2O, water + dUDP + Thioredoxin disulfide  (chloroplast)
   Note: Evidence and GPR from Uniprot or BRENDA

44. L-histidinol-phosphate phosphohydrolase, EC 3.1.3.15
   H2O, water + L-Histidinol phosphate => Orthophosphate + 2 H+, proton + L-histidinol  (chloroplast)

45. ITP:pyruvate 2-O-phosphotransferase, EC 2.7.1.40
   Phosphoenolpyruvate + 2 H+, proton + IDP => Pyruvate + ITP  (chloroplast)
   Genes: ((NW_015909863.1_prot_XP_016459971.1_53441 or NW_015832606.1_prot_XP_016504964.1_18350) and (NW_015914646.1_prot_XP_016464606.1_57632 or NW_015874192.1_prot_XP_016435402.1_31365 or NW_015903090.1_prot_XP_016453088.1_47233)) or ((NW_015909089.1_prot_XP_016459341.1_52879 or NW_015825970.1_prot_XP_016502515.1_16148) and (NW_015914646.1_prot_XP_016464606.1_57632 or NW_015874192.1_prot_XP_016435402.1_31365 or NW_015903090.1_prot_XP_016453088.1_47233))

46. 1-deoxy-D-xylulose-5-phosphate_synthase, EC 2.2.1.7
   Pyruvate + H+, proton + Glyceraldehyde 3-phosphate => CO2, carbon dioxide + 1-Deoxy-D-xylulose_5-phosphate  (chloroplast)
   Genes: NW_015918261.1_prot_XP_016467753.1_60467 or NW_015820264.1_prot_XP_016500332.1_14169

47. 1-deoxy-D-xylulose-5-phosphate_isomeroreductase, EC 1.1.1.267
   Nicotinamide adenine dinucleotide phosphate + 2-C-Methyl-D-erythritol_4-phosphate <=> Nicotinamide adenine dinucleotide phosphate - reduced + H+, proton + 1-Deoxy-D-xylulose_5-phosphate  (chloroplast)
   Genes: LOC107779016 or LOC107818871 or NW_015904717.1_prot_XP_016454842.1_48827 or NW_015820533.1_prot_XP_016500416.1_14244

48. CTP:D-fructose-6-phosphate 1-phosphotransferase, EC 2.7.1.11
   Cytidine triphosphate + H+, proton + D-Fructose 6-phosphate => CDP + Fructose 1,6-bisphosphate  (chloroplast)
   Genes: LOC107776410 or LOC107800470 or LOC107810931 or NW_015932684.1_prot_XP_016479126.1_70704

49. ATP:CDP phosphotransferase, EC 2.7.4.6
   Adenosine 5-triphosphate + CDP => Adenosine 5-diphosphate + Cytidine triphosphate  (chloroplast)
   Genes: NW_015908343.1_prot_XP_016458444.1_52072 or LOC107825581 or LOC107829496

50. 2-C-methyl-D-erythritol 4-phosphate cytidylyltransferase, EC 2.7.7.60
   Cytidine triphosphate + H+, proton + 2-C-Methyl-D-erythritol_4-phosphate <=> Diphosphate, Pyrophosphate + 4-Cytidine_5-diphospho-2-C-methyl-D-erythritol  (chloroplast)
   Genes: LOC107768615 or LOC107791921 or NW_015888619.1_prot_XP_016443222.1_38400

51. inorganic PPiase, EC 3.6.1.1
   H2O, water + Diphosphate, Pyrophosphate => 2 Orthophosphate + H+, proton  (chloroplast)
   Genes: LOC107780338 or LOC107800870 or NW_015906141.1_prot_XP_016456348.1_50191

52. D-glyceraldehyde-3-phosphate:NAD+ oxidoreductase (phosphorylating), EC 1.2.1.12, 1.2.1.59
   Nicotinamide adenine dinucleotide + Orthophosphate + Glyceraldehyde 3-phosphate <=> Nicotinamide adenine dinucleotide - reduced + H+, proton + 3-Phospho-D-glyceroyl phosphate  (chloroplast)
   Genes: NW_015848019.1_prot_XP_016510273.1_23128

53. D-glyceraldehyde-3-phosphate:NADP+ oxidoreductase (phosphorylating), EC 1.2.1.13, 1.2.1.59
   Nicotinamide adenine dinucleotide phosphate - reduced + H+, proton + 3-Phospho-D-glyceroyl phosphate => Nicotinamide adenine dinucleotide phosphate + Orthophosphate + Glyceraldehyde 3-phosphate  (chloroplast)
   Genes: (NW_015905879.1_prot_XP_016456146.1_50011 or NW_015787321.1_prot_XP_016453026.1_49) and (NW_015790612.1_prot_XP_016502621.1_1536 or NW_015933715.1_prot_XP_016479929.1_71419 or NW_015887392.1_prot_XP_016441750.1_37081 or NW_015927055.1_prot_XP_016474956.1_66932 or NW_015927055.1_prot_XP_016474958.1_66933)

54. D-Fructose 6-phosphate:D-glyceraldehyde-3-phosphate glycolaldehyde transferase, EC 2.2.1.1
   D-Fructose 6-phosphate + Glyceraldehyde 3-phosphate <=> 2 H+, proton + Xylulose 5-phosphate + Erythrose 4-phosphate  (chloroplast)
   Genes: NW_015812182.1_prot_XP_016497043.1_11205 or LOC107785488 or LOC107797391 or LOC107815905 or NW_015928110.1_prot_XP_016475760.1_67659 or NW_015912254.1_prot_XP_016462297.1_55539

55. D-fructose-1,6-bisphosphate D-glyceraldehyde-3-phosphate-lyase (glycerone-phosphate-forming), EC 4.1.2.13
   Fructose 1,6-bisphosphate <=> 4 H+, proton + Dihydroxyacetone phosphate + Glyceraldehyde 3-phosphate  (chloroplast)
   Genes: NW_015866573.1_prot_XP_016432784.1_28995 or NW_015928153.1_prot_XP_016475807.1_67704 or NW_015910891.1_prot_XP_016460945.1_54317 or NW_015943878.1_prot_XP_016486839.1_77636 or LOC107759369 or LOC107771489 or LOC107791431 or LOC107797422 or LOC107807065 or LOC107823486 or LOC107824494 or LOC107829473 or NW_015837797.1_prot_XP_016506759.1_19955 or NW_015834458.1_prot_XP_016505617.1_18939 or NW_015800256.1_prot_XP_016468980.1_6120 or NW_015891546.1_prot_XP_016446340.1_41214 or NW_015853993.1_prot_XP_016512409.1_25056

56. dATP:pyruvate 2-O-phosphotransferase, EC 2.7.1.40
   Phosphoenolpyruvate + H+, proton + dADP => Pyruvate + dATP  (chloroplast)
   Genes: ((NW_015909863.1_prot_XP_016459971.1_53441 or NW_015832606.1_prot_XP_016504964.1_18350) and (NW_015914646.1_prot_XP_016464606.1_57632 or NW_015874192.1_prot_XP_016435402.1_31365 or NW_015903090.1_prot_XP_016453088.1_47233)) or ((NW_015909089.1_prot_XP_016459341.1_52879 or NW_015825970.1_prot_XP_016502515.1_16148) and (NW_015914646.1_prot_XP_016464606.1_57632 or NW_015874192.1_prot_XP_016435402.1_31365 or NW_015903090.1_prot_XP_016453088.1_47233))

57. D-alanine:2-oxoglutarate aminotransferase, EC 2.6.1.21
   alpha-Ketoglutarate, 2-Oxoglutarate + H+, proton + D-Alanine <=> Pyruvate + D-Glutamate  (chloroplast)
   Genes: ADCL [At5g57850]
   Note: Imported from aragem model, gpr from Uniprot

58. glutamate racemase, EC 5.1.1.3
   Glutamate + H+, proton <=> D-Glutamate  (chloroplast)
   Genes: A0A9Q0BYR0
   Note: Evidence exists only for production of D-glutamate, so there must be some way to get rid of it

59. dATP:D-glucose 6-phosphotransferase, EC 2.7.1.1
   Glucose + H+, proton + dATP => D-Glucose 6-phosphate + dADP  (chloroplast)
   Genes: LOC107790581 or LOC107816110

60. D-glucose-6-phosphate:NADP+ 1-oxidoreductase, EC 1.1.1.49
   Nicotinamide adenine dinucleotide phosphate + D-Glucose 6-phosphate => Nicotinamide adenine dinucleotide phosphate - reduced + 3 H+, proton + Glucono-delta-lactone-6-phosphate  (chloroplast)
   Genes: NW_015830167.1_prot_XP_016504047.1_17532 or NW_015924611.1_prot_XP_016472939.1_65119 or LOC107786177 or LOC107828938 or NW_015852334.1_prot_XP_016511816.1_24519 or NW_015913019.1_prot_XP_016463115.1_56267

61. geranylgeranyl reductase, EC 1.3.1.83
   3 Nicotinamide adenine dinucleotide phosphate - reduced + 3 H+, proton + Geranylgeranyl_diphosphate => 3 Nicotinamide adenine dinucleotide phosphate + [PR010401] Phytyl_diphosphate  (chloroplast)
   Genes: NW_015909533.1_prot_XP_016459713.1_53213 or NW_015792667.1_prot_XP_016513490.1_2527 or NW_015792667.1_prot_XP_016513496.1_2526 or NW_015792667.1_prot_XP_016513506.1_2528 or LOC107783257 or LOC107830453

62. shikimate:NADP+ 3-oxidoreductase, EC 1.1.1.25, 1.1.1.282
   Nicotinamide adenine dinucleotide phosphate - reduced + H+, proton + 3-Dehydroshikimate => Nicotinamide adenine dinucleotide phosphate + Shikimate  (chloroplast)

63. SA kinase, EC 2.7.1.71
   Adenosine 5-triphosphate + Shikimate => Adenosine 5-diphosphate + H+, proton + Shikimate 3-phosphate  (chloroplast)

64. L-histidinol:NAD+ oxidoreductase, EC 1.1.1.23
   Nicotinamide adenine dinucleotide + L-histidinol <=> Nicotinamide adenine dinucleotide - reduced + H+, proton + L-histidinal  (chloroplast)
   Genes: NW_015905261.1_prot_XP_016455455.1_49383 or NW_015905261.1_prot_XP_016455456.1_49384 or NW_015905261.1_prot_XP_016455457.1_49385 or NW_015905261.1_prot_XP_016455458.1_49386 or NW_015905261.1_prot_XP_016455459.1_49387 or NW_015905261.1_prot_XP_016455460.1_49388 or NW_015880098.1_prot_XP_016437398.1_33163 or NW_015944176.1_prot_XP_016487107.1_77880 or NW_015833419.1_prot_XP_016505219.1_18579 or NW_015890912.1_prot_XP_016445612.1_40558

65. 5-Amino-2-oxopentanoate:2-oxoglutarate aminotransferase, EC 2.6.1.9
   alpha-Ketoglutarate, 2-Oxoglutarate + H+, proton + L-Histidinol phosphate <=> Glutamate + 3-(Imidazol-4-yl)-2-oxopropyl phosphate  (chloroplast)
   Genes: NW_015945827.1_prot_XP_016488189.1_78842

66. L-glutamate:L-cysteine gamma-ligase (ADP-forming), EC 6.3.2.2
   Adenosine 5-triphosphate + Glutamate + Cysteine => Adenosine 5-diphosphate + Orthophosphate + gamma-L-Glutamyl-L-cysteine  (chloroplast)
   Genes: LOC107799938

67. gamma-L-glutamyl-L-cysteine:glycine ligase (ADP-forming), EC 6.3.2.3
   Adenosine 5-triphosphate + Glycine + gamma-L-Glutamyl-L-cysteine => Adenosine 5-diphosphate + Orthophosphate + Glutathione + 2 H+, proton  (chloroplast)
   Genes: GSH2 [At5g27380]
   Note: Imported from aragem model, gpr from Uniprot

68. glutathione:hydrogen-peroxide oxidoreductase, EC 1.11.1.9
   Hydrogen peroxide + 2 Glutathione => 2 H2O, water + Glutathione disulfide  (chloroplast)
   Genes: GPX7 [At4g31870]
   Note: Imported from aragem model, gpr from Uniprot

69. Phosphoribosyl-ATP pyrophosphohydrolase, EC 3.6.1.31
   H2O, water + 1-(5-Phospho-D-ribosyl)-ATP => Diphosphate, Pyrophosphate + 3 H+, proton + Phosphoribosyl-AMP  (chloroplast)
   Genes: LOC107760493 or LOC107784152

70. geranylgeranyl pyrophosphate synthetase d0, EC 2.5.1.29
   [PR0101] Isopentenyl_diphosphate + [PR010301] trans_trans-Farnesyl_diphosphate <=> Diphosphate, Pyrophosphate + Geranylgeranyl_diphosphate  (chloroplast)

71. rxn12008, EC 2.5.1.-
   Diphosphate, Pyrophosphate + all-trans-Octaprenyl diphosphate => [PR0101] Isopentenyl_diphosphate + all-trans-Heptaprenyl diphosphate  (chloroplast)
   Genes: TH1 [At1g22940] or SPS1 [At1g78510] or AT2G18620 [At2g18620] or AT3G14510 [At3g14510] or AT3G14530 [At3g14530] or GGPS3 [At3g14550] or AT3G29430 [At3g29430] or AT3G32040 [At3g32040] or GGPS1 [At4g36810]
   Note: Imported from aragem model, gpr from Uniprot

72. isopentenyl-diphosphate Delta3-Delta2-isomerase, EC 5.3.3.2
   [PR0101] Isopentenyl_diphosphate <=> Dimethylallyl_diphosphate  (chloroplast)
   Genes: NW_015946413.1_prot_XP_016488563.1_79186 or NW_015829263.1_prot_XP_016503659.1_17188 or NW_015829263.1_prot_XP_016503662.1_17190 or NW_015946604.1_prot_XP_016488646.1_79262 or NW_015852085.1_prot_XP_016511696.1_24411

73. dimethylallyltranstransferase_d0, EC 2.5.1.1
   [PR0101] Isopentenyl_diphosphate + Dimethylallyl_diphosphate => Diphosphate, Pyrophosphate + Geranyl_diphosphate  (chloroplast)
   Genes: LOC107761874 or LOC107774226 or LOC107822513

74. UMP:diphosphate phospho-alpha-D-ribosyltransferase, EC 2.4.2.9
   Diphosphate, Pyrophosphate + Uridine 5-phosphate <=> Uracil + 5-Phosphoribosyl 1-pyrophosphate  (chloroplast)
   Genes: UPP [At3g53900]

75. quinolinic acid phosphoribosyltransferase, EC 2.4.2.19
   2 H+, proton + 5-Phosphoribosyl 1-pyrophosphate + quinolinate => CO2, carbon dioxide + Diphosphate, Pyrophosphate + Nicotinic acid ribonucleotide  (chloroplast)
   Genes: NW_015852968.1_prot_XP_016512048.1_24729

76. guanosine-3',5'-bis(diphosphate) 3'-diphosphohydrolase, EC 3.1.7.2
   H2O, water + Guanosine 3',5'-bis(diphosphate) <=> Diphosphate, Pyrophosphate + Guanosine diphosphate + H+, proton  (chloroplast)
   Genes: GRMZM2G086714_T01.CDS or GRMZM2G106931_T01.CDS
   Note: Evidence and GPR from Uniprot or BRENDA

77. R12638, EC 2.5.1.142, 2.5.1.92
   [PR0101] Isopentenyl_diphosphate + Neryl diphosphate <=> Diphosphate, Pyrophosphate + 2-cis,6-cis-Farnesyl diphosphate  (chloroplast)
   Genes: K7WQ45

78. R12639, EC 2.5.1.142
   [PR0101] Isopentenyl_diphosphate + 2-cis,6-cis-Farnesyl diphosphate <=> Diphosphate, Pyrophosphate + Nerylneryl diphosphate  (chloroplast)
   Genes: K7WQ45

79. beta-D-Glucose 6-phosphate ketol-isomerase, EC 5.3.1.9
   2 H+, proton + beta-D-glucose 6-phosphate <=> D-Fructose 6-phosphate  (chloroplast)
   Genes: NW_015821684.1_prot_XP_016500850.1_14642 or LOC107788918 or LOC107819267 or NW_015916430.1_prot_XP_016466141.1_59027 or NW_015916430.1_prot_XP_016466143.1_59026

80. ITP:D-fructose-6-phosphate 1-phosphotransferase, EC 2.7.1.11
   ITP + D-Fructose 6-phosphate => IDP + Fructose 1,6-bisphosphate  (chloroplast)
   Genes: LOC107776410 or LOC107800470 or LOC107810931 or NW_015932684.1_prot_XP_016479126.1_70704

81. D-mannose-6-phosphate aldose-ketose-isomerase, EC 5.3.1.8
   2 H+, proton + D-Mannose 6-phosphate <=> D-Fructose 6-phosphate  (chloroplast)
   Genes: Potri.004G099100 or Potri.017G115500
   Note: Evidence and GPR from Uniprot or BRENDA

82. isopentenyl-diphosphate:ferredoxin oxidoreductase, EC 1.17.7.4
   2 H+, proton + 2 Reduced ferredoxin + [PR0101] 1-Hydroxy-2-methyl-2-butenyl_4-diphosphate => H2O, water + [PR0101] Isopentenyl_diphosphate + 2 Oxidized ferredoxin  (chloroplast)
   Genes: LOC107765472

83. 1-(5-phospho-D-ribosyl)-AMP 1,6-hydrolase, EC 3.5.4.19
   H2O, water + Phosphoribosyl-AMP => 5-(5-Phospho-D-ribosylaminoformimino)-1-(5-phosphoribosyl)-imidazole-4-carboxamide  (chloroplast)
   Genes: LOC107760493 or LOC107784152

84. N-(5'-phospho-D-ribosylformimino)-5-amino-1- (5''-phospho-D-ribosyl)-4-imidazolecarboxamide ketol-isomerase;, EC 5.3.1.16
   5-(5-Phospho-D-ribosylaminoformimino)-1-(5-phosphoribosyl)-imidazole-4-carboxamide => N-(5'-Phospho-D-1'-ribulosylformimino)-5-amino-1-(5''-phospho-D-ribosyl)-4-imidazolecarboxamide  (chloroplast)
   Genes: NW_015797279.1_prot_XP_016454550.1_4817 or LOC107797505 or LOC107821260

85. 5-[(5-phospho-1-deoxy-D-ribulos-1-ylamino)methylideneamino]-1-(5-phospho-beta-D-ribosyl)imidazole-4-carboxamide D-erythro-1-(imidazol-4-yl)glycerol 3-phosphate-lyase (L-glutamine-hydrolysing; 5-amino-1-(5-phospho-beta-D-ribosyl)imidazole-4-carboxamide-forming), EC 4.3.2.10
   Glutamine + N-(5'-Phospho-D-1'-ribulosylformimino)-5-amino-1-(5''-phospho-D-ribosyl)-4-imidazolecarboxamide => Glutamate + 3 H+, proton + D-erythro-1-(Imidazol-4-yl)glycerol 3-phosphate + 5-amino-1-(5-phospho-D-ribosyl)imidazole-4-carboxamide  (chloroplast)
   Genes: NW_015841443.1_prot_XP_016507973.1_21045 or NW_015841443.1_prot_XP_016507974.1_21044 or NW_015893616.1_prot_XP_016447408.1_42172

86. Gln synthetase, EC 6.3.1.2
   Adenosine 5-triphosphate + Ammonia + Glutamate => Adenosine 5-diphosphate + Orthophosphate + Glutamine + H+, proton  (chloroplast)
   Genes: NW_015916633.1_prot_XP_016466322.1_59186 or NW_015903434.1_prot_XP_016453497.1_47617 or NW_015886098.1_prot_XP_016440217.1_35696 or LOC107766022 or LOC107802035 or NW_015922475.1_prot_XP_016471235.1_63600 or NW_015934996.1_prot_XP_016480955.1_72348 or NW_015943849.1_prot_XP_016486815.1_77618 or NW_015943849.1_prot_XP_016486817.1_77619 or NW_015841501.1_prot_XP_016507986.1_21057 or NW_015847346.1_prot_XP_016510022.1_22906

87. xanthosine-5'-phosphate:L-glutamine amido-ligase (AMP-forming), EC 6.3.5.2
   H2O, water + Adenosine 5-triphosphate + Glutamine + Xanthosine 5'-phosphate => Diphosphate, Pyrophosphate + Adenosine 5-monophosphate + Glutamate + 2 H+, proton + GMP  (chloroplast)
   Genes: GRMZM2G029573_T01.CDS or GRMZM2G029573_T02.CDS or GRMZM2G029573_T03.CDS or GRMZM2G029573_T04.CDS or GRMZM2G147450_T01.CDS or GRMZM2G147450_T02.CDS or GRMZM2G147450_T03.CDS
   Note: Evidence and GPR from Uniprot or BRENDA

88. AMP,sulfite:thioredoxin-disulfide oxidoreductase (adenosine-5'-phosphosulfate-forming), EC 1.8.4.10
   Adenosine 5-monophosphate + 2 H+, proton + Sulfite + Thioredoxin disulfide => Adenosine 5-phosphosulfate + Thioredoxin  (chloroplast)
   Genes: A0A1S3AZP0
   Note: Evidence and GPR from Uniprot or BRENDA

89. ATP:adenylylsulfate 3'-phosphotransferase, EC 2.7.1.25
   Adenosine 5-triphosphate + 3 H+, proton + Adenosine 5-phosphosulfate => Adenosine 5-diphosphate + 3'-Phosphoadenylyl sulfate  (chloroplast)
   Genes: APK [At2g14750] or AKN2 [At4g39940] or APK4 [At5g67520]
   Note: Imported from aragem model, gpr from Uniprot

90. 3'-phospho-5'-adenylyl sulfate 3'-phosphohydrolase, EC 3.1.3.7
   H2O, water + 3'-Phosphoadenylyl sulfate => Orthophosphate + 4 H+, proton + Adenosine 5-phosphosulfate  (chloroplast)
   Note: Imported from aragem model, gpr from Uniprot

91. dimethylallyl diphosphate:ferredoxin oxidoreductase, EC 1.17.7.4
   2 H+, proton + 2 Reduced ferredoxin + [PR0101] 1-Hydroxy-2-methyl-2-butenyl_4-diphosphate => H2O, water + 2 Oxidized ferredoxin + Dimethylallyl_diphosphate  (chloroplast)
   Genes: LOC107765472

92. DAP aminotransferase, EC 2.6.1.83
   H2O, water + Glutamate + H+, proton + 2,3,4,5-Tetrahydrodipicolinate => alpha-Ketoglutarate, 2-Oxoglutarate + Diaminopimelate  (chloroplast)
   Genes: LOC107763425 or LOC107811239

93. L-glutamate:ferredoxin oxidoreductase (deaminating), EC 1.4.7.1
   Ammonia + alpha-Ketoglutarate, 2-Oxoglutarate + 2 H+, proton + 2 Reduced ferredoxin => H2O, water + Glutamate + 2 Oxidized ferredoxin  (chloroplast)
   Genes: LOC107809098 or LOC107822887 or NW_015832596.1_prot_XP_016504957.1_18343 or NW_015947509.1_prot_XP_016489179.1_79731

94. adenosine-3',5'-bisphosphate 3'-phosphohydrolase, EC 3.1.3.7, 3.1.3.97
   H2O, water + Adenosine 3',5'-bisphosphate => Orthophosphate + Adenosine 5-monophosphate  (chloroplast)
   Note: Imported from aragem model, gpr from Uniprot

95. adenosine 5'-monophosphate phosphohydrolase, EC 3.1.3.5
   H2O, water + Adenosine 5-monophosphate => Orthophosphate + Adenosine  (chloroplast)
   Genes: GRMZM2G044819_T01.CDS or GRMZM2G044819_T02.CDS or GRMZM2G044819_T03.CDS
   Note: Evidence and GPR from Uniprot or BRENDA

96. ATP:adenosine 5'-phosphotransferase, EC 2.7.1.20
   Adenosine 5-triphosphate + Adenosine => Adenosine 5-diphosphate + Adenosine 5-monophosphate + H+, proton  (chloroplast)
   Genes: GRMZM2G051842_T01.CDS or GRMZM2G051842_T02.CDS or GRMZM2G072091_T01.CDS or GRMZM2G121128_T01.CDS or GRMZM2G144245_T01.CDS or GRMZM2G171400_T01.CDS or GRMZM2G473104_T01.CDS
   Note: Evidence and GPR from Uniprot or BRENDA

97. AMP aminohydrolase, EC 3.5.4.17, 3.5.4.6
   H2O, water + Adenosine 5-monophosphate + H+, proton => Ammonia + Inosine 5-Monophosphate  (chloroplast)
   Genes: Potri.006G102000 or Potri.010G034800 or Potri.016G119300
   Note: Evidence and GPR from Uniprot or BRENDA

98. IMP_L-Aspartate ligase, EC 6.3.4.4
   Guanosine triphosphate + Aspartate + Inosine 5-Monophosphate => Orthophosphate + Guanosine diphosphate + 2 H+, proton + adenylo-succinate  (chloroplast)
   Genes: NW_015915514.1_prot_XP_016465296.1_58263 or LOC107762705 or LOC107766315 or LOC107788158 or LOC107819886 or NW_015877785.1_prot_XP_016436570.1_32416

99. tRNA (N6-dimethylallyladenosine):sulfur-donor,S-adenosyl-L-methionine C2-methylthiotransferase, EC 2.8.4.3
   Nicotinamide adenine dinucleotide phosphate - reduced + 2 S-Adenosylmethionine + tRNA containing 6-isopentenyladenosine + Sulfur donor <=> Nicotinamide adenine dinucleotide phosphate + Adenosylhomocysteine + L-Methionine + H+, proton + 5'-Deoxyadenosine + 2-Methylthio-N6-dimethylallyladenine in tRNA  (chloroplast)
   Genes: LOC107771927 or LOC107818346

100. R10646, EC 2.8.4.3
   Nicotinamide adenine dinucleotide phosphate - reduced + S-Adenosylmethionine + tRNA containing 6-isopentenyladenosine + Sulfur donor <=> Nicotinamide adenine dinucleotide phosphate + L-Methionine + 5'-Deoxyadenosine + 2-Thio-N6-dimethylallyladenine in tRNA  (chloroplast)
   Genes: LOC107771927 or LOC107818346

101. R10647, EC 2.8.4.3
   S-Adenosylmethionine + 2-Thio-N6-dimethylallyladenine in tRNA <=> Adenosylhomocysteine + H+, proton + 2-Methylthio-N6-dimethylallyladenine in tRNA  (chloroplast)
   Genes: LOC107771927 or LOC107818346

102. ATP:HCO3- phosphotransferase, EC 6.3.5.5
   Adenosine 5-triphosphate + 2 H+, proton + Bicarbonate => Adenosine 5-diphosphate + Carboxyphosphate  (chloroplast)
   Genes: LOC107778194 or NW_015912380.1_prot_XP_016462461.1_55690 or NW_015833728.1_prot_XP_016505383.1_18728

103. R10949, EC 6.3.5.5
   Ammonia + Carboxyphosphate => Orthophosphate + 3 H+, proton + Carbamate  (chloroplast)
   Genes: LOC107778194 or NW_015912380.1_prot_XP_016462461.1_55690 or NW_015833728.1_prot_XP_016505383.1_18728

104. ATP sulfurylase, EC 2.7.7.4
   Adenosine 5-triphosphate + Sulfate + H+, proton => Diphosphate, Pyrophosphate + Adenosine 5-phosphosulfate  (chloroplast)
   Genes: NW_015802908.1_prot_XP_016481915.1_7290 or LOC107764687 or LOC107773366 or LOC107777973 or LOC107781534 or LOC107802851 or NW_015907636.1_prot_XP_016457741.1_51435 or NW_015897824.1_prot_XP_016448276.1_42949

105. adenylylsulfate sulfohydrolase, EC 3.6.2.1
   H2O, water + Adenosine 5-phosphosulfate => Adenosine 5-monophosphate + Sulfate + 2 H+, proton  (chloroplast)
   Genes: HIT3 [At3g56490]
   Note: Imported from aragem model, gpr from Uniprot

106. Fd-NO2 reductase, EC 1.7.7.1
   8 H+, proton + Nitrite + 6 Reduced ferredoxin => 2 H2O, water + Ammonia + 6 Oxidized ferredoxin  (chloroplast)
   Genes: LOC107765655 or LOC107767028 or LOC107798816

107. GTP phosphohydrolase, EC 3.6.1.5, 3.6.5.1, 3.6.5.2, 3.6.5.3
   H2O, water + Guanosine triphosphate => Orthophosphate + Guanosine diphosphate + H+, proton  (chloroplast)
   Genes: OtCpg00250
   Note: Imported from aragem model, gpr from Uniprot

108. SO3 reductase, EC 1.8.7.1
   7 H+, proton + Sulfite + 6 Reduced ferredoxin => 3 H2O, water + 6 Oxidized ferredoxin + Hydrosulfide  (chloroplast)
   Genes: LOC107780886 or LOC107787200

109. L-cysteinylglycine dipeptidase, EC 3.4.11.1, 3.4.11.2, 3.4.11.23, 3.4.13.-
   H2O, water + Cys-Gly => Glycine + Cysteine  (chloroplast)
   Genes: AT4G30910 [At4g30910] or LAP2 [At4g30920]
   Note: Imported from aragem model, gpr from Uniprot

110. L-cysteine:sulfur-acceptor sulfurtransferase, EC 2.8.1.7
   Cysteine + [Protein]-L-cysteine <=> L-Alanine + [Protein]-S-sulfanyl-L-cysteine  (chloroplast)
   Genes: LOC107790197 or LOC107793129

111. [enzyme]-S-sulfanylcysteine:sulfur-acceptor sulfurtransferase, EC 2.8.1.7
   [Protein]-L-cysteine + [Enzyme]-S-sulfanylcysteine <=> [Enzyme]-cysteine + [Protein]-S-sulfanyl-L-cysteine  (chloroplast)
   Genes: LOC107790197 or LOC107793129

112. R12690, EC 2.8.1.2
   [Protein]-S-sulfanyl-L-cysteine + Thioredoxin => H+, proton + Hydrosulfide + [Protein]-L-cysteine + Thioredoxin disulfide  (chloroplast)
   Note: Evidence and GPR from Uniprot or BRENDA

113. DAP decarboxylase, EC 4.1.1.20
   H+, proton + meso-Diaminopimelate => CO2, carbon dioxide + Lysine  (chloroplast)
   Genes: NW_015923663.1_prot_XP_016472215.1_64471 or LOC107792812 or LOC107794250 or NW_015921639.1_prot_XP_016470536.1_62975

114. formate:NADP+ oxidoreductase, EC 1.17.1.10
   Nicotinamide adenine dinucleotide phosphate + Formate <=> Nicotinamide adenine dinucleotide phosphate - reduced + CO2, carbon dioxide  (chloroplast)
   Genes: GRMZM2G085078_T01.CDS or GRMZM2G085078_T02.CDS
   Note: Evidence and GPR from Uniprot or BRENDA

115. (E)-4-hydroxy-3-methylbut-2-enyl-diphosphate synthase, EC 1.17.7.1
   H+, proton + 2 Reduced ferredoxin + 2-C-Methyl-D-erythritol 2 4-cyclodiphosphate => H2O, water + 2 Oxidized ferredoxin + [PR0101] 1-Hydroxy-2-methyl-2-butenyl_4-diphosphate  (chloroplast)
   Genes: NW_015926658.1_prot_XP_016474629.1_66639 or NW_015926658.1_prot_XP_016474630.1_66640